One subsystem of bg11-EX_photon_e:95.61-wt_30Context_Model (extrevaro/e-merlin), a genome-scale metabolic model of an organism or community that the file does not name: 14 reactions and 26 genes.
The model file names no subsystems; reactions are grouped by the subsystem or pathway that their identifiers have in BiGG, VMH, KEGG or MetaCyc, so a group may be only a fragment of its pathway.

- Sodium [periplasm] + Bicarbonate [periplasm] → Bicarbonate [cytosol] + Sodium [cytosol]. Bicarbonate transport (Na/HCO3 cotransport periplasme), encoded by SGL_RS09335 or SGL_RS15100.
- H+ [periplasm] + D-Glucose [periplasm] ⇌ D-Glucose [cytosol] + H+ [cytosol]. D-glucose transport in via proton symport (periplasm), encoded by SGL_RS13045.
- L-Glutamate [periplasm] + Sodium [periplasm] → L-Glutamate [cytosol] + Sodium [cytosol]. Na+/glutamate symport (periplasm), encoded by SGL_RS05620 or (SGL_RS10905 and SGL_RS10910 and SGL_RS10915).
- H2O [cytosol] + ATP C10H12N5O13P3 [cytosol] + Putrescine [periplasm] → ADP C10H12N5O10P2 [cytosol] + H+ [cytosol] + Putrescine [cytosol] + Phosphate [cytosol]. Putrescine transport via ABC system (periplasm) (EC 3.6.3.31), encoded by SGL_RS12030.
- H+ [periplasm] + L-Glutamate [periplasm] → H+ [cytosol] + L-Glutamate [cytosol]. L-glutamate transport via proton symport, reversible (periplasm), encoded by SGL_RS10905 and SGL_RS10910 and SGL_RS10915.
- H2O [cytosol] + ATP C10H12N5O13P3 [cytosol] + L-Arginine [periplasm] → ADP C10H12N5O10P2 [cytosol] + H+ [cytosol] + Phosphate [cytosol] + L-Arginine [cytosol]. L-arginine transport via ABC system (periplasm) (EC 3.6.3.21), encoded by SGL_RS07090 and SGL_RS08035.
- H2O [cytosol] + ATP C10H12N5O13P3 [cytosol] + L-Lysine [periplasm] → ADP C10H12N5O10P2 [cytosol] + H+ [cytosol] + Phosphate [cytosol] + L-Lysine [cytosol]. L-lysine transport via ABC system (periplasm) (EC 3.6.3.21), encoded by SGL_RS07090 and SGL_RS08035.
- H2O [cytosol] + ATP C10H12N5O13P3 [cytosol] + L-Glutamine [periplasm] → ADP C10H12N5O10P2 [cytosol] + H+ [cytosol] + Phosphate [cytosol] + L-Glutamine [cytosol]. L-glutamine transport via ABC system (periplasm) (EC 3.6.3.21), encoded by SGL_RS07090 and SGL_RS08035.
- H2O [cytosol] + ATP C10H12N5O13P3 [cytosol] + Spermidine [periplasm] → ADP C10H12N5O10P2 [cytosol] + H+ [cytosol] + Phosphate [cytosol] + Spermidine [cytosol]. Spermidine transport via ABC system (periplasm) (EC 3.6.3.31), encoded by SGL_RS12030.
- H2O [cytosol] + ATP C10H12N5O13P3 [cytosol] + Copper [periplasm] → ADP C10H12N5O10P2 [cytosol] + H+ [cytosol] + Phosphate [cytosol] + Copper [cytosol]. Copper transport via ABC system (periplasm) (EC 3.6.3.4), encoded by SGL_RS05435 or SGL_RS12475.
- H2O [cytosol] + ATP C10H12N5O13P3 [cytosol] + Nitrate [periplasm] → ADP C10H12N5O10P2 [cytosol] + H+ [cytosol] + Phosphate [cytosol] + Nitrate [cytosol]. Nitrate transport via ABC system (periplasm) (EC 3.6.3.26), encoded by (SGL_RS05565 and SGL_RS05570 and SGL_RS06585 and SGL_RS06595) or (SGL_RS05565 and SGL_RS06585 and SGL_RS06590 and SGL_RS06595) or (SGL_RS05570 and SGL_RS06580 and SGL_RS06585 and SGL_RS06595) or (SGL_RS06580 and SGL_RS06585 and SGL_RS06590 and SGL_RS06595) or (SGL_RS05565 and SGL_RS05570 and SGL_RS05575 and SGL_RS06585 and SGL_RS15515) or (SGL_RS05565 and SGL_RS05575 and SGL_RS06585 and SGL_RS06590 and SGL_RS15515) or (SGL_RS05570 and SGL_RS05575 and SGL_RS06580 and SGL_RS06585 and SGL_RS15515) or (SGL_RS05575 and SGL_RS06580 and SGL_RS06585 and SGL_RS06590 and SGL_RS15515).
- H+ [periplasm] + Manganese [periplasm] → H+ [cytosol] + Manganese [cytosol]. Manganese (Mn+2) transport in via proton symport (periplasm), encoded by SGL_RS08810 and SGL_RS08815 and SGL_RS08820.
- H2O [periplasm] ⇌ H2O [cytosol]. H2O transport via diffusion (periplasm), encoded by SGL_RS08525.
- H2O [cytosol] + ATP C10H12N5O13P3 [cytosol] + Calcium [periplasm] → ADP C10H12N5O10P2 [cytosol] + H+ [cytosol] + Phosphate [cytosol] + Calcium [cytosol]. Calcium transport via ABC system (periplasm) (EC 3.6.3, 3.6.3.8), encoded by SGL_RS08700 or SGL_RS16270.

Subsystem: Transport, Inner Membrane